AGORA2 Escherichia coli DEC10C: Urea cycle
Organism: Escherichia coli DEC10C
9 reactions and 20 genes.

- Acetyl-CoA + L-glutamate -> N-acetyl-L-glutamate(2-) + CoA + H+ in the cytosol. N-acetylglutamate synthase (EC 2.3.1.1), encoded by 868182.3.4211_1.peg.
- N(2)-acetyl-L-ornithine + H2O <-> Acetate + Ornithine in the cytosol. Acetylornithine deacetylase, reversible (EC 3.5.1.14, 3.5.1.16), encoded by 868182.3.2199_14.peg or 868182.3.2719_10.peg or 868182.3.4029_14.peg or 868182.3.4793.peg.
- L-arginine + Glycine <-> guanidinoacetic acid + Ornithine in the cytosol. Glycine Amidinotransferase, Cytosolic (EC 2.1.4.1), encoded by BD55_RS01015 or BD55_RS06415 or WP_000130189.1 or BD55_RS18890 or WP_001338929.1 or BD55_RS27125.
- Carbamoyl phosphate + Ornithine <-> L-citrulline + H+ + phosphate in the cytosol. ornithine carbamoyltransferase (EC 2.1.3.3), encoded by 868182.3.3419_21.peg.
- H+ + Ornithine -> CO2 + Putrescine in the cytosol. Ornithine Decarboxylase (EC 4.1.1.17), encoded by (BD55_RS05295 or WP_000839764.1 or BD55_RS21925) or (BD55_RS21095 or WP_001120706.1).
- S-Adenosylmethioninamine + Putrescine -> 5-Methylthioadenosine + H+ + Spermidine in the cytosol. Spermidine Synthase (EC 2.5.1.16), encoded by BD55_RS01600.
- 2-acetamido-5-oxopentanoate + NADP+ + phosphate <-> N-acetyl-L-gamma-glutamyl phosphate(3-) + H+ + NADPH in the cytosol. N-acetyl-g-glutamyl-phosphate reductase (EC 1.2.1.38), encoded by 868182.3.5459_5.peg.
- L-Glutamate 5-semialdehyde -> 1-Pyrroline-5-carboxylate + H2O + H+ in the cytosol. L-Glutamate 5-Semialdehyde Dehydratase (Spontaneous), no gene assigned.
- L-glutamine + Pyruvate -> 2-oxoglutaramate + L-alanine in the cytosol. L-Glutamine:Pyruvate Aminotransferase (EC 2.6.1.15), encoded by WP_000069226.1.

Genes: 868182.3.4211_1.peg, 868182.3.2199_14.peg, 868182.3.2719_10.peg, 868182.3.4029_14.peg, 868182.3.4793.peg, 868182.3.5459_5.peg, BD55_RS01015, BD55_RS06415, WP_000130189.1, BD55_RS18890, WP_001338929.1, BD55_RS27125, 868182.3.3419_21.peg, BD55_RS05295, WP_000839764.1, BD55_RS21925, BD55_RS21095, WP_001120706.1, BD55_RS01600, WP_000069226.1